Fatty acid oxidation in Homo sapiens (part 2 of 4)
Subsystem of Recon3D_Harvey_Used_in_Script_120502 (opencobra/COBRA.papers), a genome-scale metabolic model of Homo sapiens. It holds 673 reactions and 88 genes.

190. Production of Adipoylcarnitine
   L-Carnitine + Adipoyl-CoA; 5-Carboxypentanoyl-CoA <-> CoA + Adipoyl carnitine; 5-Carboxypentanoyl carnitine  (cytosol)
   Genes: CPT1A or CPT1B or CPT1C

191. Transport of Adipoyl Carnitine into Cytosol
   Adipoyl carnitine; 5-Carboxypentanoyl carnitine [peroxisome] <-> Adipoyl carnitine; 5-Carboxypentanoyl carnitine [cytosol]
   Genes: SLC25A20

192. Transport of Adipoyl Carnitine into the Extra Cellular Fluid
   Adipoyl carnitine; 5-Carboxypentanoyl carnitine [cytosol] -> Adipoyl carnitine; 5-Carboxypentanoyl carnitine [extracellular space]

193. Production of Octanoylcarnitine
   L-Carnitine + Octanoyl-CoA (n-C8:0CoA) <-> CoA + Octanoyl carnitine  (cytosol)
   Genes: CPT1A or CPT1B or CPT1C

194. Transport of Octanoyl Carnitine into the Extra Cellular Space
   Octanoyl carnitine [cytosol] -> Octanoyl carnitine [extracellular space]

195. Transport of Butyryl Carnitine in the Mitochondrial Matrix for Final Hydrolysis
   CoA + Butyryl carnitine <-> Butanoyl-CoA + L-Carnitine  (mitochondrion)
   Genes: CPT2

196. Fatty Acid Beta Oxidation (C4->C2), Mitochondrial
   H2O + NAD+ + CoA + FAD + Butanoyl-CoA -> H+ + NADH + 2 Acetyl-CoA + FADH2  (mitochondrion)
   Genes: ACADS and ECHS1 and HADH and ACAA2

197. Transport of 11-Octadecenoyl Carnitine into the Mitochondrial Matrix
   CoA + 11-octadecenoyl carnitine <-> L-Carnitine + 11-Octadecenoyl Coenzyme A  (mitochondrion)
   Genes: CPT2

198. Beta Oxidation Fatty Acid
   5 H2O + 5 NAD+ + 5 CoA + 4 FAD + 11-Octadecenoyl Coenzyme A -> 5 H+ + 5 NADH + 5 Acetyl-CoA + 4 FADH2 + Octanoyl-CoA (n-C8:0CoA)  (mitochondrion)
   Genes: ACADS or ACADM

199. Acyl-CoA Oxidase
   Ubiquinone-10 + Octanoyl-CoA (n-C8:0CoA) -> Ubiquinol-10 + (2E)-Octenoyl Coenzyme A  (mitochondrion)
   Genes: ACOX3 or ACOX1

200. Fatty Acid Beta Oxidation (C8->C6), Mitochondrial
   H2O + NAD+ + CoA + FAD + Octanoyl-CoA (n-C8:0CoA) -> H+ + NADH + Acetyl-CoA + FADH2 + Hexanoyl-CoA (n-C6:0CoA)  (mitochondrion)
   Genes: ACADM and ECHS1 and HADH and ACAA2

201. Fatty Acid Beta Oxidation (C6->C4), Mitochondrial
   H2O + NAD+ + CoA + FAD + Hexanoyl-CoA (n-C6:0CoA) -> H+ + NADH + Acetyl-CoA + FADH2 + Butanoyl-CoA  (mitochondrion)
   Genes: ACADM and ECHS1 and HADH and ACAA2

202. Transport of Hexanoyl Coenzyme A (N-C6:0CoA) from Mitochondria into Cytosol
   Hexanoyl-CoA (n-C6:0CoA) [mitochondrion] -> Hexanoyl-CoA (n-C6:0CoA) [cytosol]
   Genes: DBI

203. Acylcoa Hydrolase, Cytosolic
   H2O + Hexanoyl-CoA (n-C6:0CoA) <-> H+ + CoA + Hexanoate (n-C6:0)  (cytosol)

204. Formation of Hexanoic Acid
   H2O + Hexanoyl-CoA (n-C6:0CoA) -> H+ + CoA + Caproic Acid  (cytosol)

205. Formation of 5-Hydroxy-Hexanoate
   O2 + H+ + NADPH + Caproic Acid -> H2O + NADP+ + 5-Hydroxyhexanoic Acid  (cytosol)

206. Acyl-Coenzyme A Hydrolase, Mitochondrial
   H2O + Hexanoyl-CoA (n-C6:0CoA) -> H+ + CoA + Hexanoate (n-C6:0)  (mitochondrion)

207. Medium-Chain Acyl Coenzyme A Dehydrogenase
   FAD + Octanoyl-CoA (n-C8:0CoA) -> FADH2 + (2E)-Octenoyl Coenzyme A  (mitochondrion)
   Genes: ACADM or ACAD9

208. Fatty Acid Beta Oxidation (C18:1->C16:1), Mitochondrial
   H2O + NAD+ + CoA + FAD + 11-Octadecenoyl Coenzyme A -> H+ + NADH + Acetyl-CoA + FADH2 + Hexadecenoyl-CoA (n-C16:1CoA)  (mitochondrion)
   Genes: ACADVL and HADHA and HADHB

209. Beta Oxidation Fatty Acid
   4 H2O + 4 NAD+ + 4 CoA + 3 FAD + Hexadecenoyl-CoA (n-C16:1CoA) -> 4 H+ + 4 NADH + 4 Acetyl-CoA + 3 FADH2 + Octanoyl-CoA (n-C8:0CoA)  (mitochondrion)
   Genes: ACADS or ACADM

210. Fatty Acid Beta Oxidation (C16:1->C14:1), Mitochondrial
   H2O + NAD+ + CoA + FAD + Hexadecenoyl-CoA (n-C16:1CoA) -> H+ + NADH + Acetyl-CoA + FADH2 + 7-Tetradecenoyl Coenzyme A  (mitochondrion)
   Genes: ACADVL and HADHA and HADHB

211. Fatty Acid Beta Oxidation (C14:1->C12:1), Mitochondrial
   H2O + NAD+ + CoA + FAD + 7-Tetradecenoyl Coenzyme A -> H+ + NADH + Acetyl-CoA + FADH2 + 5-Dodecenoyl Coenzyme A  (mitochondrion)
   Genes: ACADVL and HADHA and HADHB

212. Fatty Acid Beta Oxidation (C12:1->C10:1), Mitochondrial
   H2O + NAD+ + CoA + FAD + 5-Dodecenoyl Coenzyme A -> H+ + NADH + Acetyl-CoA + FADH2 + 3-Decenoyl Coenzyme A  (mitochondrion)
   Genes: ACADM and ECHS1 and HADH and ACAA2

213. Fatty Acid Beta Oxidation (C14:1->C14:1Oh), Mitochondrial
   H2O + FAD + 7-Tetradecenoyl Coenzyme A -> FADH2 + 3-Hydroxy Tetradecenoyl-7 Coenzyme A  (mitochondrion)
   Genes: ACADVL and HADHA

214. Transport of 3-Hydroxytetradecenoyl Coenzyme A from Mitochondria into Cytosol
   3-Hydroxy Tetradecenoyl-7 Coenzyme A [mitochondrion] <-> 3-Hydroxy Tetradecenoyl-7 Coenzyme A [cytosol]
   Genes: DBI

215. Production of 3-Hydroxyhexadecenoylcoa
   H2O + FAD + Hexadecenoyl-CoA (n-C16:1CoA) -> FADH2 + 3-Hydroxyhexadecenoyl Coenzyme A  (mitochondrion)
   Genes: ACADVL and HADHA

216. Transport of 3-Hydroxyhexadecenoylcoa from Mitochondria into the Cytosol
   3-Hydroxyhexadecenoyl Coenzyme A [mitochondrion] <-> 3-Hydroxyhexadecenoyl Coenzyme A [cytosol]
   Genes: DBI

217. Beta Oxidation of Long Chain Fatty Acid
   6 H2O + 6 NAD+ + 6 CoA + 6 FAD + Tetradecanoyl-CoA (n-C14:0CoA) -> 6 H+ + 6 NADH + 7 Acetyl-CoA + 6 FADH2  (mitochondrion)
   Genes: ACADS or ACADM

218. Trans-Tetradec-2-Enoyl Coenzyme A Reductase
   NADP+ + Tetradecanoyl-CoA (n-C14:0CoA) <-> H+ + NADPH + (2E)-Tetradecenoyl Coenzyme A  (mitochondrion)
   Genes: PECR or MECR

219. (S)-3-Hydroxytetradecanoyl Coenzyme A Hydro-Lyase
   H2O + (2E)-Tetradecenoyl Coenzyme A -> (S)-3-Hydroxytetradecanoyl-CoA  (mitochondrion)
   Genes: HADHA and EHHADH and ECHS1

220. (S)-3-Hydroxytetradecanoyl Coenzyme A:NAD+ Oxidoreductase
   NAD+ + (S)-3-Hydroxytetradecanoyl-CoA -> H+ + NADH + 3-Oxotetradecanoyl-CoA  (mitochondrion)
   Genes: HADHA and EHHADH and HADH

221. Lauroyl Coenzyme A:Acetyl Coenzyme A C-Acyltransferase
   CoA + 3-Oxotetradecanoyl-CoA -> Acetyl-CoA + Dodecanoyl-CoA (n-C12:0CoA)  (mitochondrion)
   Genes: (ACAA2 and HADHB) or (HADHB and ACAA1)

222. Trans-Dodec-2-Enoyl Coenzyme A Reductase
   NADP+ + Dodecanoyl-CoA (n-C12:0CoA) <-> H+ + NADPH + Trans-Dodec-2-enoyl-CoA  (mitochondrion)
   Genes: PECR or MECR

223. (S)-3-Hydroxydodecanoyl Coenzyme A Hydro-Lyase
   (S)-3-Hydroxydodecanoyl-CoA <-> H2O + Trans-Dodec-2-enoyl-CoA  (mitochondrion)
   Genes: HADHA and EHHADH and ECHS1

224. Acyl-CoA Oxidase
   Ubiquinone-10 + Dodecanoyl-CoA (n-C12:0CoA) -> Ubiquinol-10 + Trans-Dodec-2-enoyl-CoA  (mitochondrion)
   Genes: ACOX3 or ACOX1

225. Fatty Acid Beta Oxidation (C12->C10), Mitochondrial
   H2O + NAD+ + CoA + FAD + Dodecanoyl-CoA (n-C12:0CoA) -> H+ + NADH + Acetyl-CoA + FADH2 + Decanoyl-CoA (n-C10:0CoA)  (mitochondrion)
   Genes: ACADM and ECHS1 and HADH and ACAA2

226. Trans-Dec-2-Enoyl Coenzyme A Reductase
   NADP+ + Decanoyl-CoA (n-C10:0CoA) <-> H+ + NADPH + Trans-Dec-2-enoyl-CoA  (mitochondrion)
   Genes: PECR or MECR

227. (S)-Hydroxydecanoyl Coenzyme A Hydro-Lyase
   (S)-3-Hydroxydecanoyl-CoA <-> H2O + Trans-Dec-2-enoyl-CoA  (mitochondrion)
   Genes: HADHA and EHHADH and ECHS1

228. Fatty Acid Beta Oxidation (C10:1->C8), Mitochondrial
   H2O + NAD+ + CoA + Trans-Dec-2-enoyl-CoA -> H+ + NADH + Acetyl-CoA + Octanoyl-CoA (n-C8:0CoA)  (mitochondrion)
   Genes: ECHS1 and HADH and ACAA2

229. Acyl-CoA Oxidase
   Ubiquinone-10 + Decanoyl-CoA (n-C10:0CoA) -> Ubiquinol-10 + Trans-Dec-2-enoyl-CoA  (mitochondrion)
   Genes: ACOX3 or ACOX1

230. Fatty Acid Beta Oxidation (C10->Ohc10), Mitochondrial
   H2O + FAD + Decanoyl-CoA (n-C10:0CoA) -> FADH2 + (S)-3-Hydroxydecanoyl-CoA  (mitochondrion)
   Genes: ACADM and ECHS1

231. Transport of (S)-3-Hydroxydecanoyl Coenzyme A from Mitochondria into the Cytosol
   (S)-3-Hydroxydecanoyl-CoA [mitochondrion] <-> (S)-3-Hydroxydecanoyl-CoA [cytosol]
   Genes: DBI

232. Fatty Acid Beta Oxidation (C10->C8), Mitochondrial
   H2O + NAD+ + CoA + FAD + Decanoyl-CoA (n-C10:0CoA) -> H+ + NADH + Acetyl-CoA + FADH2 + Octanoyl-CoA (n-C8:0CoA)  (mitochondrion)
   Genes: ACADM and ECHS1 and HADH and ACAA2

233. Fatty Acid Beta Oxidation (C12->Ohc12), Mitochondrial
   H2O + FAD + Dodecanoyl-CoA (n-C12:0CoA) -> FADH2 + (S)-3-Hydroxydodecanoyl-CoA  (mitochondrion)
   Genes: ACADM and ECHS1

234. Transport of (S)-3-Hydroxydodecanoyl Coenzyme A from Mitochondria into the Cytosol
   (S)-3-Hydroxydodecanoyl-CoA [mitochondrion] <-> (S)-3-Hydroxydodecanoyl-CoA [cytosol]
   Genes: DBI

235. Transport of (S)-3-Hydroxytetradecanoyl Coenzyme A from Mitochondria into the Cytosol
   (S)-3-Hydroxytetradecanoyl-CoA [mitochondrion] <-> (S)-3-Hydroxytetradecanoyl-CoA [cytosol]
   Genes: DBI

236. Acyl-CoA Oxidase
   Ubiquinone-10 + Tetradecanoyl-CoA (n-C14:0CoA) -> Ubiquinol-10 + (2E)-Tetradecenoyl Coenzyme A  (mitochondrion)
   Genes: ACOX3 or ACOX1

237. Fatty Acid Beta Oxidation (C14->C12), Mitochondrial
   H2O + NAD+ + CoA + FAD + Tetradecanoyl-CoA (n-C14:0CoA) -> H+ + NADH + Acetyl-CoA + FADH2 + Dodecanoyl-CoA (n-C12:0CoA)  (mitochondrion)
   Genes: ACADVL and HADHA and HADHB

238. Fatty Acid Beta Oxidation (C14->C14Oh), Mitochondrial
   H2O + FAD + Tetradecanoyl-CoA (n-C14:0CoA) -> FADH2 + (S)-3-Hydroxytetradecanoyl-CoA  (mitochondrion)
   Genes: ACADVL and HADHA

239. Enoyl Coenzyme A Hydratase
   9 H2O + 9 NAD+ + 9 CoA + 4 FAD + Timnodonyl coenzyme A -> 9 H+ + 9 NADH + 10 Acetyl-CoA + 4 FADH2  (mitochondrion)
   Genes: ACAA1 or HSD17B10 or ACADVL or HADHA or ACADL or ACADM or ECHS1 or HADHB or HADH or ACAA2 or ACAD9

240. Fatty Acid Beta Oxidation (C18:4->C16:4), Mitochondrial
   H2O + NAD+ + CoA + FAD + Stearidonyl coenzyme A -> H+ + NADH + Acetyl-CoA + FADH2 + 4,7,10,13-Hexadecatetraenoyl Coenzyme A  (mitochondrion)
   Genes: ACADVL and HADHA and HADHB

241. Fatty Acid Beta Oxidation (C16:4->C16:5), Mitochondrial
   FAD + 4,7,10,13-Hexadecatetraenoyl Coenzyme A -> FADH2 + 2,4,7,10,13-Hexadecapentaenoyl Coenzyme A  (mitochondrion)
   Genes: ACADVL

242. Fatty Acid Beta Oxidation (C16:5->C16:4), Mitochondrial
   H+ + NADPH + 2,4,7,10,13-Hexadecapentaenoyl Coenzyme A -> NADP+ + 3,7,10,13-Hexadecatetraenoyl Coenzyme A  (mitochondrion)
   Genes: DECR1

243. Isomerization (C16:4), Mitochondrial
   3,7,10,13-Hexadecatetraenoyl Coenzyme A -> 2,7,10,13-Hexadecatetraenoyl Coenzyme A  (mitochondrion)
   Genes: ECI1

244. Fatty Acid Beta Oxidation (C16:4->C14:3), Mitochondrial
   H2O + NAD+ + CoA + 2,7,10,13-Hexadecatetraenoyl Coenzyme A -> H+ + NADH + Acetyl-CoA + 5,8,11-Tetradecatrienoyl Coenzyme A  (mitochondrion)
   Genes: HADHA and HADHB

245. Fatty Acid Beta Oxidation (C14:3->C12:3), Mitochondrial
   H2O + NAD+ + CoA + FAD + 5,8,11-Tetradecatrienoyl Coenzyme A -> H+ + NADH + Acetyl-CoA + FADH2 + 3,6,9-Dodecatrienoyl Coenzyme A  (mitochondrion)
   Genes: ACADVL and HADHA and HADHB

246. Isomerization (C12:3), Mitochondrial
   3,6,9-Dodecatrienoyl Coenzyme A -> 2,6,9-Dodecatrienoyl Coenzyme A  (mitochondrion)
   Genes: ECI1

247. Fatty Acid Beta Oxidation (C12:3->C10:2), Mitochondrial
   H2O + NAD+ + CoA + 2,6,9-Dodecatrienoyl Coenzyme A -> H+ + NADH + Acetyl-CoA + 4,7-Decadienoyl Coenzyme A  (mitochondrion)
   Genes: ECHS1 and HADH and ACAA2

248. Fatty Acid Beta Oxidation (C10:2->C10:3), Mitochondrial
   FAD + 4,7-Decadienoyl Coenzyme A -> FADH2 + 2,4,7-Decatrienoyl Coenzyme A  (mitochondrion)
   Genes: ACADM

249. Fatty Acid Beta Oxidation (C10:3->C10:2), Mitochondrial
   H+ + NADPH + 2,4,7-Decatrienoyl Coenzyme A -> NADP+ + 3,7-Decadienoyl Coenzyme A  (mitochondrion)
   Genes: DECR1

250. Isomerization (C10:2), Mitochondrial
   3,7-Decadienoyl Coenzyme A -> 2,7-Decadienoyl Coenzyme A  (mitochondrion)
   Genes: ECI1

251. Fatty Acid Beta Oxidation (C10:2->C8:1), Mitochondrial
   H2O + NAD+ + CoA + 2,7-Decadienoyl Coenzyme A -> H+ + NADH + Acetyl-CoA + 5-Octenoyl Coenzyme A  (mitochondrion)
   Genes: ECHS1 and HADH and ACAA2

252. Fatty Acid Beta Oxidation (C8:1->C6:1), Mitochondrial
   H2O + NAD+ + CoA + FAD + 5-Octenoyl Coenzyme A -> H+ + NADH + Acetyl-CoA + FADH2 + 3-Hexenoyl Coenzyme A  (mitochondrion)
   Genes: ACADM and ECHS1 and HADH and ACAA2

253. Isomerization (C6:1), Mitochondrial
   3-Hexenoyl Coenzyme A -> Trans-Hex-2-enoyl-CoA  (mitochondrion)
   Genes: ECI1

254. Fatty Acid Beta Oxidation (C6:1->C4:0), Mitochondrial
   H2O + NAD+ + CoA + Trans-Hex-2-enoyl-CoA -> H+ + NADH + Acetyl-CoA + Butanoyl-CoA  (mitochondrion)
   Genes: ECHS1 and HADH and ACAA2

255. Beta Oxidation of Long Chain Fatty Acid (Odd Chain)
   6 H2O + 6 NAD+ + 6 CoA + 6 FAD + Pentadecanoyl Coenzyme A -> 6 H+ + 6 NADH + 6 Acetyl-CoA + Propanoyl-CoA + 6 FADH2  (mitochondrion)
   Genes: ACADS or ACADM

256. Fatty Acid Beta Oxidation (C15->C13), Mitochondrial
   H2O + NAD+ + CoA + FAD + Pentadecanoyl Coenzyme A -> H+ + NADH + Acetyl-CoA + FADH2 + Tridecanoyl Coenzyme A  (mitochondrion)
   Genes: ACADVL and HADHA and HADHB

257. Fatty Acid Beta Oxidation (C13->C11), Mitochondrial
   H2O + NAD+ + CoA + FAD + Tridecanoyl Coenzyme A -> H+ + NADH + Acetyl-CoA + FADH2 + Undecanoyl Coenzyme A  (mitochondrion)
   Genes: ACADVL and HADHA and HADHB

258. Fatty Acid Beta Oxidation (C11->C9), Mitochondrial
   H2O + NAD+ + CoA + FAD + Undecanoyl Coenzyme A -> H+ + NADH + Acetyl-CoA + FADH2 + Nonanoyl Coenzyme A  (mitochondrion)
   Genes: ACADM and ECHS1 and HADH and ACAA2

259. Fatty Acid Beta Oxidation (C9->C7), Mitochondrial
   H2O + NAD+ + CoA + FAD + Nonanoyl Coenzyme A -> H+ + NADH + Acetyl-CoA + FADH2 + Heptanoyl Coenzyme A  (mitochondrion)
   Genes: ACADM and ECHS1 and HADH and ACAA2

260. Fatty Acid Beta Oxidation (C7->C5), Mitochondrial
   H2O + NAD+ + CoA + FAD + Heptanoyl Coenzyme A -> H+ + NADH + Acetyl-CoA + FADH2 + Pentanoyl Coenzyme A  (mitochondrion)
   Genes: ACADM and ECHS1 and HADH and ACAA2

261. Fatty Acid Beta Oxidation (C5->C3), Mitochondrial
   H2O + NAD+ + CoA + FAD + Pentanoyl Coenzyme A -> H+ + NADH + Acetyl-CoA + Propanoyl-CoA + FADH2  (mitochondrion)
   Genes: ACADS and ECHS1 and HADH and ACAA2

262. Beta Oxidation of Fatty Acid
   5 H2O + 2 O2 + 5 NAD+ + 5 CoA + Gamma-linolenoyl-CoA -> 5 H+ + 5 NADH + 5 Acetyl-CoA + 2 Hydrogen peroxide + Octanoyl-CoA (n-C8:0CoA)  (mitochondrion)
   Genes: ACADM or ACADS

263. Fatty Acid Beta Oxidation (C18:3->C16:3), Mitochondrial
   H2O + NAD+ + CoA + FAD + Gamma-linolenoyl-CoA -> H+ + NADH + Acetyl-CoA + FADH2 + 4,7,10-Hexadecatrienoyl Coenzyme A  (mitochondrion)
   Genes: ACADVL and HADHA and HADHB

264. Fatty Acid Beta Oxidation (C16:3->C16:4), Mitochondrial
   FAD + 4,7,10-Hexadecatrienoyl Coenzyme A -> FADH2 + 2,4,7,10-Hexadecatetraenoyl Coenzyme A  (mitochondrion)
   Genes: ACADVL

265. Fatty Acid Beta Oxidation (C16:4->C16:3), Mitochondrial
   H+ + NADPH + 2,4,7,10-Hexadecatetraenoyl Coenzyme A -> NADP+ + 3,7,10-Hexadecatrienoyl Coenzyme A  (mitochondrion)
   Genes: DECR1

266. Isomerization (C16:3), Mitochondrial
   3,7,10-Hexadecatrienoyl Coenzyme A -> 2,7,10-Hexadecatrienoyl Coenzyme A  (mitochondrion)
   Genes: ECI1

267. Fatty Acid Beta Oxidation (C16:3->C14:2), Mitochondrial
   H2O + NAD+ + CoA + 2,7,10-Hexadecatrienoyl Coenzyme A -> H+ + NADH + Acetyl-CoA + 5,8-Tetradecadienoyl Coenzyme A  (mitochondrion)
   Genes: HADHA and HADHB

268. Fatty Acid Beta Oxidation (C14:2->C12:2), Mitochondrial
   H2O + NAD+ + CoA + FAD + 5,8-Tetradecadienoyl Coenzyme A -> H+ + NADH + Acetyl-CoA + FADH2 + 3,6-Dodecadienoyl Coenzyme A  (mitochondrion)
   Genes: ACADVL and HADHA and HADHB

269. Isomerization (C12:2), Mitochondrial
   3,6-Dodecadienoyl Coenzyme A -> 2,6-Dodecadienoyl Coenzyme A  (mitochondrion)
   Genes: ECI1

270. Fatty Acid Beta Oxidation (C12:2->C10:1), Mitochondrial
   H2O + NAD+ + CoA + 2,6-Dodecadienoyl Coenzyme A -> H+ + NADH + Acetyl-CoA + 4-Decenoyl Coenzyme A  (mitochondrion)
   Genes: ECHS1 and HADH and ACAA2

271. Beta Oxidation of Fatty Acid
   5 H2O + 5 NAD+ + 5 CoA + 2 FAD + Alpha-Linolenoyl-CoA -> 5 H+ + 5 NADH + 5 Acetyl-CoA + 2 FADH2 + Octanoyl-CoA (n-C8:0CoA)  (mitochondrion)
   Genes: ACADM or ACADS

272. Fatty Acid Beta Oxidation (C18:3->C16:3), Mitochondrial
   H2O + NAD+ + CoA + FAD + Alpha-Linolenoyl-CoA -> H+ + NADH + Acetyl-CoA + FADH2 + 7,10,13-Hexadecatrienoyl Coenzyme A  (mitochondrion)
   Genes: ACADVL and HADHA and HADHB

273. Fatty Acid Beta Oxidation (C16:3->C14:3), Mitochondrial
   H2O + NAD+ + CoA + FAD + 7,10,13-Hexadecatrienoyl Coenzyme A -> H+ + NADH + Acetyl-CoA + FADH2 + 5,8,11-Tetradecatrienoyl Coenzyme A  (mitochondrion)
   Genes: ACADVL and HADHA and HADHB

274. Hydrolysis of 7, 10, 13-Hexadecatrienoylcoa to 7, 10, 13-Hexadecatrienoic Acid
   H2O + 7,10,13-Hexadecatrienoyl Coenzyme A -> H+ + CoA + (Z,Z,Z)-7,10,13-Hexadecatrienoic Acid  (mitochondrion)
   Genes: ACOT2 or ACOT7 or ACOT8 or ACOT13

275. Enoyl Coenzyme A Hydratase
   8 H2O + 8 NAD+ + 8 CoA + 5 FAD + Alpha-Linolenoyl-CoA -> 8 H+ + 8 NADH + 9 Acetyl-CoA + 5 FADH2  (mitochondrion)
   Genes: ACAA1 or HSD17B10 or ACADVL or HADHA or ACADL or ACADM or ECHS1 or HADHB or HADH or ACAA2 or ACAD9

276. Beta Oxidation of Fatty Acid
   5 H2O + 5 NAD+ + 5 CoA + 3 FAD + Linoleic coenzyme A -> 5 H+ + 5 NADH + 5 Acetyl-CoA + 3 FADH2 + Octanoyl-CoA (n-C8:0CoA)  (mitochondrion)
   Genes: ACADM or ACADS

277. RE1516M
   FAD + Linoleic coenzyme A <-> FADH2 + Trans,Cis,Cis-2,9,12-Octadecatrienoyl Coenzyme A  (mitochondrion)
   Genes: ACADL or ACOX1

278. Enoyl Coenzyme A Hydratase
   H2O + Trans,Cis,Cis-2,9,12-Octadecatrienoyl Coenzyme A <-> (3S)-3-hydroxylinoleoyl-CoA  (mitochondrion)
   Genes: ECHS1 or HADHA or EHHADH or HADHB

279. 3-Hydroxyacyl Coenzyme A Dehydrogenase
   NAD+ + (3S)-3-hydroxylinoleoyl-CoA -> H+ + NADH + 3-oxolinoleoyl-CoA; 3-oxo-(9Z,12Z)-9,12-Octadecadienoyl CoA  (mitochondrion)
   Genes: HADHA or HSD17B4 or EHHADH or HADH or HSD17B10 or HADHB

280. Fatty Acid Beta Oxidation (C18:2->C16:2), Mitochondrial
   H2O + NAD+ + CoA + FAD + Linoleic coenzyme A -> H+ + NADH + Acetyl-CoA + FADH2 + 7,10-Hexadecadienoyl Coenzyme A  (mitochondrion)
   Genes: ACADVL and HADHA and HADHB

281. Fatty Acid Beta Oxidation (C16:2->C14:2), Mitochondrial
   H2O + NAD+ + CoA + FAD + 7,10-Hexadecadienoyl Coenzyme A -> H+ + NADH + Acetyl-CoA + FADH2 + 5,8-Tetradecadienoyl Coenzyme A  (mitochondrion)
   Genes: ACADVL and HADHA and HADHB

282. Fatty Acid Beta Oxidation (C18:2->C18:2Oh), Mitochondrial
   H2O + FAD + Linoleic coenzyme A -> FADH2 + 3-Hydroxyoctadecadienoyl Coenzyme A  (mitochondrion)
   Genes: ACADVL and HADHA

283. Transport of 3-Hydroxyoctadecadienoyl Coenzyme A from Mitochondria into Cytosol
   3-Hydroxyoctadecadienoyl Coenzyme A [mitochondrion] <-> 3-Hydroxyoctadecadienoyl Coenzyme A [cytosol]
   Genes: DBI

284. Beta Oxidation of Fatty Acid
   5 H2O + 5 NAD+ + 5 CoA + 3 FAD + Linoelaidyl coenzyme A -> 5 H+ + 5 NADH + 5 Acetyl-CoA + 3 FADH2 + Octanoyl-CoA (n-C8:0CoA)  (mitochondrion)
   Genes: ACADM or ACADS

285. Fatty Acid Beta Oxidation Trans (C18:2->C16:2), Mitochondrial
   H2O + NAD+ + CoA + FAD + Linoelaidyl coenzyme A -> H+ + NADH + Acetyl-CoA + FADH2 + Trans7,10-Hexadecadienoyl Coenzyme A  (mitochondrion)
   Genes: ACADVL and HADHA and HADHB

286. Fatty Acid Beta Oxidation (C16:2->C16:2Oh), Mitochondrial
   H2O + FAD + Trans7,10-Hexadecadienoyl Coenzyme A -> FADH2 + 3-Hydroxy Trans7,10-Hexadecadienoyl Coenzyme A  (mitochondrion)
   Genes: ACADVL and HADHA

287. Transport of 3-Hydroxy Trans7, 10-Hexadecadienoylcoa from Mitochondria into Cytosol
   3-Hydroxy Trans7,10-Hexadecadienoyl Coenzyme A [mitochondrion] <-> 3-Hydroxy Trans7,10-Hexadecadienoyl Coenzyme A [cytosol]
   Genes: DBI

288. Fatty Acid Beta Oxidation Trans (C16:2->C14:2), Mitochondrial
   H2O + NAD+ + CoA + FAD + Trans7,10-Hexadecadienoyl Coenzyme A -> H+ + NADH + Acetyl-CoA + FADH2 + Trans5,8Tetradecadienoyl Coenzyme A  (mitochondrion)
   Genes: ACADVL and HADHA and HADHB

289. Fatty Acid Beta Oxidation (C14:2->C14:2Oh), Mitochondrial
   H2O + FAD + Trans5,8Tetradecadienoyl Coenzyme A -> FADH2 + 3-Hydroxy Trans5,8Tetradecadienoyl Coenzyme A  (mitochondrion)
   Genes: ACADVL and HADHA

290. Transport of 3-Hydroxytetradeca Dienoyl Coenzyme A from Mitochondria into Cytosol
   3-Hydroxy Trans5,8Tetradecadienoyl Coenzyme A [mitochondrion] <-> 3-Hydroxy Trans5,8Tetradecadienoyl Coenzyme A [cytosol]
   Genes: DBI

291. Fatty Acid Beta Oxidation Trans (C14:2->C12:2), Mitochondrial
   H2O + NAD+ + CoA + FAD + Trans5,8Tetradecadienoyl Coenzyme A -> H+ + NADH + Acetyl-CoA + FADH2 + Trans3,6Dodecadienoyl Coenzyme A  (mitochondrion)
   Genes: ACADVL and HADHA and HADHB

292. Isomerization Trans (C12:2), Mitochondrial
   Trans3,6Dodecadienoyl Coenzyme A -> Trans2,6Dodecadienoyl Coenzyme A  (mitochondrion)
   Genes: ECI1

293. Fatty Acid Beta Oxidation Trans (C12:2->C10:1), Mitochondrial
   H2O + NAD+ + CoA + Trans2,6Dodecadienoyl Coenzyme A -> H+ + NADH + Acetyl-CoA + Trans4Decenoyl Coenzyme A  (mitochondrion)
   Genes: ECHS1 and HADH and ACAA2

294. Fatty Acid Beta Oxidation Trans (C10:1->C10:2), Mitochondrial
   FAD + Trans4Decenoyl Coenzyme A -> FADH2 + Cis2Trans4Decadienoyl Coenzyme A  (mitochondrion)
   Genes: ACADM

295. Fatty Acid Beta Oxidation Trans (C10:2->C10:1), Mitochondrial
   H+ + NADPH + Cis2Trans4Decadienoyl Coenzyme A -> NADP+ + 3-Decenoyl Coenzyme A  (mitochondrion)
   Genes: DECR1

296. Hydrolysis of Trans7, 10-Hexadecadienoylcoa to 7Z, 10Z-Hexadecadienoic Acid
   H2O + Trans7,10-Hexadecadienoyl Coenzyme A -> H+ + CoA + 7Z,10Z-Hexadecadienoic Acid  (mitochondrion)
   Genes: ACOT2 or ACOT7 or ACOT8 or ACOT13

297. Beta Oxidation of Long Chain Fatty Acid (Odd Chain)
   7 H2O + 7 NAD+ + 7 CoA + 7 FAD + Heptadecanoyl coa -> 7 H+ + 7 NADH + 7 Acetyl-CoA + Propanoyl-CoA + 7 FADH2  (mitochondrion)
   Genes: ACADM

298. Fatty Acid Beta Oxidation (C17->C15), Mitochondrial
   H2O + NAD+ + CoA + FAD + Heptadecanoyl coa -> H+ + NADH + Acetyl-CoA + FADH2 + Pentadecanoyl Coenzyme A  (mitochondrion)
   Genes: ACADVL and HADHA and HADHB

299. Dehydrogenation of Heptadecanoyl Coa
   FAD + Heptadecanoyl coa -> FADH2 + Trans-Delta-2-Heptadecanoyl Coenzyme A  (mitochondrion)
   Genes: ACADL

300. Hydrolysis of Heptadecenoyl Coa
   H2O + Trans-Delta-2-Heptadecanoyl Coenzyme A -> H+ + CoA + Trans-Delta-2-Heptadecanoic Acid  (mitochondrion)
   Genes: ACOT2 or ACOT7 or ACOT8 or ACOT13

301. Beta Oxidation Fatty Acid
   5 H2O + 5 NAD+ + 5 CoA + 4 FAD + Trans-Octadec-2-enoyl-CoA -> 5 H+ + 5 NADH + 5 Acetyl-CoA + 4 FADH2 + Octanoyl-CoA (n-C8:0CoA)  (mitochondrion)
   Genes: ACADS or ACADM

302. Enoyl Coenzyme A Hydratase
   H2O + Trans-Octadec-2-enoyl-CoA -> 3-hydroxyoctadecanoyl-CoA(4-)  (mitochondrion)
   Genes: HADHA or ECHS1

303. 3-Hydroxyacyl Coenzyme A Dehydrogenase
   NAD+ + 3-hydroxyoctadecanoyl-CoA(4-) -> H+ + NADH + 3-Oxooctadecanoyl-CoA  (mitochondrion)
   Genes: HSD17B10 or HADHA or HADH

304. Acetyl Coenzyme A C-Acyltransferase
   CoA + 3-Oxooctadecanoyl-CoA -> Acetyl-CoA + Palmitoyl-CoA (n-C16:0CoA)  (mitochondrion)
   Genes: HADHA or HADHB or ACAA2

305. Beta Oxidation of Long Chain Fatty Acid
   7 H2O + 7 NAD+ + 7 CoA + 7 FAD + Palmitoyl-CoA (n-C16:0CoA) -> 7 H+ + 7 NADH + 8 Acetyl-CoA + 7 FADH2  (mitochondrion)
   Genes: ACADM or ACADS

306. Beta Oxidation of Long Chain Fatty Acid
   4 H2O + 4 NAD+ + 4 CoA + 4 FAD + Palmitoyl-CoA (n-C16:0CoA) -> 4 H+ + 4 NADH + 4 Acetyl-CoA + 4 FADH2 + Octanoyl-CoA (n-C8:0CoA)  (mitochondrion)
   Genes: ACADS or ACADM

307. Trans-Hexadec-2-Enoyl Coenzyme A Reductase
   NADP+ + Palmitoyl-CoA (n-C16:0CoA) <-> H+ + NADPH + Trans-Hexadec-2-enoyl-CoA  (mitochondrion)
   Genes: PECR or MECR

308. Beta Oxidation Fatty Acid
   4 H2O + 4 NAD+ + 4 CoA + 3 FAD + Trans-Hexadec-2-enoyl-CoA -> 4 H+ + 4 NADH + 4 Acetyl-CoA + 3 FADH2 + Octanoyl-CoA (n-C8:0CoA)  (mitochondrion)
   Genes: ACADM or ACADS

309. Palmitoyl Coenzyme A:Oxygen 2-Oxidoreductase
   Palmitoyl-CoA (n-C16:0CoA) + Ubiquinone-10 -> Trans-Hexadec-2-enoyl-CoA + Ubiquinol-10  (mitochondrion)
   Genes: ACADVL or ACOX3 or ACADL or ACADM or ACOX1

310. Fatty Acid Beta Oxidation (C16->C14), Mitochondrial
   H2O + NAD+ + CoA + FAD + Palmitoyl-CoA (n-C16:0CoA) -> H+ + NADH + Acetyl-CoA + FADH2 + Tetradecanoyl-CoA (n-C14:0CoA)  (mitochondrion)
   Genes: ACADVL and HADHA and HADHB

311. Fatty Acid Beta Oxidation (C16->C16Oh), Mitochondrial
   H2O + FAD + Palmitoyl-CoA (n-C16:0CoA) -> FADH2 + 3-hydroxyhexadecanoylcoa  (mitochondrion)
   Genes: ACADVL and HADHA

312. Transport of 3-Hydroxyhexadecanoylcoa from Mitochondria into the Cytosol
   3-hydroxyhexadecanoylcoa [mitochondrion] <-> 3-hydroxyhexadecanoylcoa [cytosol]
   Genes: DBI

313. Medium-Chain Acyl Coenzyme A Dehydrogenase
   FAD + Palmitoyl-CoA (n-C16:0CoA) -> FADH2 + Trans-Hexadec-2-enoyl-CoA  (mitochondrion)
   Genes: ACADVL or ACADL or ACADM or ACAD9

314. Beta Oxidation Fatty Acid
   H2O + NAD+ + CoA + FAD + Eicosatetranoyl coenzyme A -> H+ + NADH + Acetyl-CoA + FADH2 + Stearidonyl coenzyme A  (mitochondrion)
   Genes: ACADS or ACADM

315. Beta Oxidation of Long Chain Fatty Acid
   H2O + NAD+ + CoA + 4,8 dimethylnonanoyl-CoA -> H+ + NADH + Acetyl-CoA + 2,6 dimethylheptanoyl-CoA  (mitochondrion)
   Genes: ACADM

316. Beta Oxidation of Fatty Acid
   H2O + NAD+ + CoA + FAD + Dihomo-gamma-linolenyl coenzyme A -> H+ + NADH + Acetyl-CoA + FADH2 + Gamma-linolenoyl-CoA  (mitochondrion)
   Genes: ACADS or ACADM

317. Beta Oxidation of Fatty Acid
   2 H2O + 2 NAD+ + 2 CoA + Docosa-4,7,10,13,16-pentaenoyl coenzyme A -> 2 H+ + 2 NADH + 2 Acetyl-CoA + Gamma-linolenoyl-CoA  (mitochondrion)
   Genes: ACADM or ACADS

318. Beta Oxidation of Long Chain Fatty Acid
   H2O + O2 + NAD+ + CoA + Docosa-4,7,10,13,16-pentaenoyl coenzyme A -> H+ + NADH + Acetyl-CoA + Hydrogen peroxide + Timnodonyl coenzyme A  (mitochondrion)
   Genes: ACADS or ACADM

319. Fatty Acid Beta Oxidation (C22:5->C22:6), Mitochondrial
   FAD + Docosa-4,7,10,13,16-pentaenoyl coenzyme A -> FADH2 + 2,4,7,10,13,16-Docosahexenoyl Coenzyme A  (mitochondrion)
   Genes: ACADVL

320. Fatty Acid Beta Oxidation (C22:6->C22:5), Mitochondrial
   H+ + NADPH + 2,4,7,10,13,16-Docosahexenoyl Coenzyme A -> NADP+ + 3,7,10,13,16-Docosapentenoyl Coenzyme A  (mitochondrion)
   Genes: DECR1

321. Isomerization (C22:5), Mitochondrial
   3,7,10,13,16-Docosapentenoyl Coenzyme A -> 2,7,10,13,16-Docosapentenoyl Coenzyme A  (mitochondrion)
   Genes: ECI1

322. Fatty Acid Beta Oxidation (C22:5->C20:4), Mitochondrial
   H2O + NAD+ + CoA + 2,7,10,13,16-Docosapentenoyl Coenzyme A -> H+ + NADH + Acetyl-CoA + 5,8,11,14-Eicosatetraenoyl Coenzyme A  (mitochondrion)
   Genes: HADHA and HADHB

323. Fatty Acid Beta Oxidation (C20:4->C18:4), Mitochondrial
   H2O + NAD+ + CoA + FAD + 5,8,11,14-Eicosatetraenoyl Coenzyme A -> H+ + NADH + Acetyl-CoA + FADH2 + 3,6,9,12-Octadecatetraenoyl Coenzyme A  (mitochondrion)
   Genes: ACADVL and HADHA and HADHB

324. Isomerization of (C18:4), Mitochondrial
   3,6,9,12-Octadecatetraenoyl Coenzyme A -> 2,6,9,12-Octadecatetraenoyl Coenzyme A  (mitochondrion)
   Genes: ECI1

325. Fatty Acid Beta Oxidation (C18:4->C16:3), Mitochondrial
   H2O + NAD+ + CoA + 2,6,9,12-Octadecatetraenoyl Coenzyme A -> H+ + NADH + Acetyl-CoA + 4,7,10-Hexadecatrienoyl Coenzyme A  (mitochondrion)
   Genes: HADHA and HADHB

326. Fatty Acid Beta Oxidation (C22:6->C22:7), Mitochondrial
   FAD + Cervonyl coenzyme A -> FADH2 + 2,4,7,10,13,16,19-Docosaheptenoyl Coenzyme A  (mitochondrion)
   Genes: ACADVL

327. Fatty Acid Beta Oxidation (C22:7->C22:6), Mitochondrial
   H+ + NADPH + 2,4,7,10,13,16,19-Docosaheptenoyl Coenzyme A -> NADP+ + 3,7,10,13,16,19-Docosahexenoyl Coenzyme A  (mitochondrion)
   Genes: DECR1

328. Isomerization (C22:6), Mitochondrial
   3,7,10,13,16,19-Docosahexenoyl Coenzyme A -> 2,7,10,13,16,19-Docosahexenoyl Coenzyme A  (mitochondrion)
   Genes: ECI1

329. Fatty Acid Beta Oxidation (C22:6->C20:5), Mitochondrial
   H2O + NAD+ + CoA + 2,7,10,13,16,19-Docosahexenoyl Coenzyme A -> H+ + NADH + Acetyl-CoA + 5,8,11,14,17-Eicosapentenoyl Coenzyme A  (mitochondrion)
   Genes: ACADVL and HADHA and HADHB

330. Fatty Acid Beta Oxidation (C20:5->C18:5), Mitochondrial
   H2O + NAD+ + CoA + FAD + 5,8,11,14,17-Eicosapentenoyl Coenzyme A -> H+ + NADH + Acetyl-CoA + FADH2 + 3,6,9,12,15-Octadecapentenoyl Coenzyme A  (mitochondrion)
   Genes: ACADVL and HADHA and HADHB

331. Isomerization (C18:5), Mitochondrial
   3,6,9,12,15-Octadecapentenoyl Coenzyme A -> 2,6,9,12,15-Octadecapentenoyl Coenzyme A  (mitochondrion)
   Genes: ECI1

332. Fatty Acid Beta Oxidation (C18:5->C16:4), Mitochondrial
   H2O + NAD+ + CoA + 2,6,9,12,15-Octadecapentenoyl Coenzyme A -> H+ + NADH + Acetyl-CoA + 4,7,10,13-Hexadecatetraenoyl Coenzyme A  (mitochondrion)
   Genes: ACADVL and HADHA and HADHB

333. Hydrolysis of 5, 8, 11, 14, 17-Eicosapentenoylcoa to 5, 8, 11, 14, 17-Eicosapentenoic Acid
   H2O + 5,8,11,14,17-Eicosapentenoyl Coenzyme A -> H+ + CoA + 5,8,11,14,17-Eicosapentenoic Acid  (mitochondrion)
   Genes: ACOT2 or ACOT7 or ACOT8 or ACOT13

334. Beta Oxidation Fatty Acid
   5 H2O + 5 NAD+ + 5 CoA + 4 FAD + Octadecenoyl-CoA (n-C18:1CoA) -> 5 H+ + 5 NADH + 5 Acetyl-CoA + 4 FADH2 + Octanoyl-CoA (n-C8:0CoA)  (mitochondrion)
   Genes: ACADM or ACADS

335. Long-Chain-Acyl Coenzyme A Dehydrogenase
   FAD + Octadecenoyl-CoA (n-C18:1CoA) -> FADH2 + Trans,Cis-Octadeca-2,9-Dienoyl Coenzyme A  (mitochondrion)
   Genes: ACADL

336. Long-Chain-Acyl Coenzyme A Dehydrogenase
   H2O + Trans,Cis-Octadeca-2,9-Dienoyl Coenzyme A -> (S)-3-Hydroxyoleyleoyl Coenzyme A  (mitochondrion)
   Genes: HADHA and EHHADH and ECHS1

337. Long-Chain-Acyl Coenzyme A Dehydrogenase
   NAD+ + (S)-3-Hydroxyoleyleoyl Coenzyme A -> H+ + NADH + 3-Oxooleoyl Coenzyme A  (mitochondrion)
   Genes: (HSD17B10 and EHHADH and HSD17B4) or (HADH and EHHADH and HSD17B4)

338. Long-Chain-Acyl Coenzyme A Dehydrogenase
   CoA + 3-Oxooleoyl Coenzyme A -> Acetyl-CoA + Hexadecenoyl-CoA (n-C16:1CoA)  (mitochondrion)
   Genes: (ACAA2 and HADHB) or (HADHB and ACAA1)

339. Beta Oxidation of Long Chain Fatty Acid
   H2O + NAD+ + CoA + FAD + Stearoyl-CoA (n-C18:0CoA) -> H+ + NADH + Acetyl-CoA + FADH2 + Palmitoyl-CoA (n-C16:0CoA)  (mitochondrion)
   Genes: ACADM or ACADM or ACADS or ACADS

340. Fatty Acid Beta Oxidation (C18->C18Oh), Mitochondrial
   H2O + FAD + Stearoyl-CoA (n-C18:0CoA) -> FADH2 + (S)-3-Hydroxyoctadecanoyl-CoA  (mitochondrion)
   Genes: ACADVL and HADHA

341. Transport of (S)-3-Hydroxyoctadecanoyl Coenzyme A from Mitochondria into the Cytosol
   (S)-3-Hydroxyoctadecanoyl-CoA [mitochondrion] <-> (S)-3-Hydroxyoctadecanoyl-CoA [cytosol]
   Genes: DBI

342. Transport of 2, 6 Dimethylheptanoyl Carnitine, Mitochondrial
   2,6 dimethylheptanoyl carnitine [cytosol] <-> 2,6 dimethylheptanoyl carnitine [mitochondrion]

343. Fatty-Acid- Coenzyme A Ligase (Tetradecanoate)
   ATP C10H12N5O13P3 + CoA + Tetradecanoate (n-C14:0) -> AMP C10H12N5O7P + Diphosphate + Tetradecanoyl-CoA (n-C14:0CoA)  (cytosol)
   Genes: ACSL3

344. Carnitine O-Palmitoyltransferase
   CoA + Tetradecanoylcarnitine <-> L-Carnitine + Tetradecanoyl-CoA (n-C14:0CoA)  (cytosol)
   Genes: CPT1A or CPT1C or CPT1B

345. Production of Suberylcarnitine
   L-Carnitine + Suberyl-CoA; octadioyl-CoA <-> CoA + Suberyl carnitine; octanedioyl carnitine  (cytosol)
   Genes: CPT1A or CPT1B or CPT1C

346. Transport of Suberyl Carnitine into the Extra Cellular Space
   Suberyl carnitine; octanedioyl carnitine [cytosol] -> Suberyl carnitine; octanedioyl carnitine [extracellular space]

347. Transport of Suberyl Carnitine into Cytosol
   Suberyl carnitine; octanedioyl carnitine [peroxisome] <-> Suberyl carnitine; octanedioyl carnitine [cytosol]
   Genes: SLC25A20

348. Formation of Dodecanedioyl Carnitine
   L-Carnitine + Dodecanedioyl Coenzyme A <-> CoA + Dodecanedioyl Carnitine  (cytosol)
   Genes: CPT1A or CPT1B or CPT1C